One subsystem of AGORA2 Escherichia coli W26, a genome-scale metabolic model of Escherichia coli W26, version 2.01: 3 reactions.

1. 7-alpha-hydroxysteroid dehydrogenase
   Cholate + NAD+ ⇌ 3alpha,12alpha-Dihydroxy-7-oxo-5beta-cholanate + H+ + NADH  (cytosol)

2. 7-alpha hydroxysteroid dehydrogenase, NAD+ dependent, cholate specific, periplasmatic
   Cholate [periplasm] + NAD+ [cytosol] ⇌ 3alpha,12alpha-Dihydroxy-7-oxo-5beta-cholanate [periplasm] + H+ [cytosol] + NADH [cytosol]

3. 7-alpha hydroxysteroid dehydrogenase, NAD+ dependent, chenodeoxycholate specific, periplasmatic
   chenodeoxycholate [periplasm] + NAD+ [cytosol] ⇌ 7-Dehydrochenodeoxycholate [periplasm] + H+ [cytosol] + NADH [cytosol]

Subsystem: Bile acid metabolism